A KEGG organism pathway
Organism: Variovorax sp. PAMC 28711 (Prokaryotes > Bacteria > Betaproteobacteria > Variovorax)
Projected from a reference pathway through KEGG orthologs, so not all of it need apply to this organism.

Reactions:
* 1-Acyl-sn-glycerol 3-phosphate => Phosphatidate. Phosphatidate + CoA <=> 1-Acyl-sn-glycerol 3-phosphate + Acyl-CoA (R02241, EC 2.3.1.51). Catalysed by 1-acyl-sn-glycerol-3-phosphate acyltransferase: AX767_13200, AX767_13755.
* 1,2-Diacyl-sn-glycerol => Triacylglycerol. Triacylglycerol + CoA <=> 1,2-Diacyl-sn-glycerol + Acyl-CoA (R02251, EC 2.3.1.20). Catalysed by wax synthase / diacylglycerol O-acyltransferase: AX767_08415.
* Glycerol => sn-Glycerol 3-phosphate. ATP + Glycerol <=> ADP + sn-Glycerol 3-phosphate (R00847, EC 2.7.1.30). Catalysed by glycerol kinase: glpK (AX767_01910).
* Acyl phosphate + sn-Glycerol 3-phosphate => 1-Acyl-sn-glycerol 3-phosphate. Acyl phosphate + sn-Glycerol 3-phosphate <=> 1-Acyl-sn-glycerol 3-phosphate + Orthophosphate (R12241, EC 2.3.1.275). Catalysed by acyl phosphate:glycerol-3-phosphate acyltransferase: AX767_03945.
* 1,2-Diacyl-sn-glycerol => Phosphatidate. ATP + 1,2-Diacyl-sn-glycerol <=> ADP + Phosphatidate (R02240, EC 2.7.1.107). Catalysed by diacylglycerol kinase (ATP): AX767_20675.
* 1,2-Diacyl-sn-glycerol => 3-D-Glucosyl-1,2-diacylglycerol. UDP-glucose + 1,2-Diacyl-sn-glycerol <=> UDP + 3-D-Glucosyl-1,2-diacylglycerol (R02689, EC 2.4.1.315). Catalysed by processive 1,2-diacylglycerol beta-glucosyltransferase: AX767_07845.
* 3-D-Glucosyl-1,2-diacylglycerol => Diglucosyldiacylglycerol. 3-D-Glucosyl-1,2-diacylglycerol + UDP-glucose <=> Diglucosyldiacylglycerol + UDP (R04377, EC 2.4.1.315). Catalysed by processive 1,2-diacylglycerol beta-glucosyltransferase: AX767_07845.
* D-Glyceraldehyde <=> D-Glycerate. D-Glyceraldehyde + NAD+ + H2O <=> D-Glycerate + NADH + H+ (R01752, EC 1.2.1.3). Catalysed by aldehyde dehydrogenase (NAD+): AX767_20780.
* D-Glycerate => 2-Phospho-D-glycerate. D-Glycerate + ATP <=> 2-Phospho-D-glycerate + ADP (R08572, EC 2.7.1.165). Catalysed by glycerate 2-kinase: AX767_04240.
* Glycerol <=> D-Glyceraldehyde. Glycerol + NADP+ <=> D-Glyceraldehyde + NADPH + H+ (R01041, EC 1.1.1.2). Catalysed by alcohol dehydrogenase (NADP+): AX767_04510.
* Acyl-[acyl-carrier protein] => Acyl phosphate. Acyl-[acyl-carrier protein] + Orthophosphate <=> Acyl phosphate + Acyl-carrier protein (R12240, EC 2.3.1.274). Catalysed by phosphate acyltransferase: AX767_15060.

The pathway described above: Glycerolipid metabolism - Variovorax sp. PAMC 28711
KEGG pathway vaa00561
Class: Metabolism > Lipid metabolism
